MetaCyc:L-arginine biosynthesis I (via L-ornithine) in Arabidopsis thaliana
Subsystem of Model Exported from COBRA Toolbox (emilpaulitz/PCM), a genome-scale metabolic model of Arabidopsis thaliana. It holds 6 reactions and 5 genes.

1. CBP synthase, EC 6.3.5.5
   H2O, water + 2 Adenosine 5-triphosphate + Glutamine + Bicarbonate + 3.84034 prot_Q42601 + 1.39063 prot_Q9LVW7 → 2 Adenosine 5-diphosphate + Orthophosphate + Glutamate + 2 H+, proton + Carbamoyl phosphate  (chloroplast)
   Genes: CARB and CARA

2. 2-(Nomega-L-arginino)succinate arginine-lyase (fumarate-forming) (reversible), EC 4.3.2.1
   L-Arginine + 2 H+, proton + Fumarate + 0.00545241 prot_Q9LEU8 → N-(L-Arginino)succinate  (chloroplast)
   Genes: AT5G10920

3. 2-(Nomega-L-arginino)succinate arginine-lyase (fumarate-forming), EC 4.3.2.1
   N-(L-Arginino)succinate + 0.00545241 prot_Q9LEU8 → L-Arginine + 2 H+, proton + Fumarate  (chloroplast)
   Genes: AT5G10920

4. Carbamoyl-phosphate:L-ornithine carbamoyltransferase, EC 2.1.3.3
   L-Ornithine + Carbamoyl phosphate + 0.0151859 prot_O50039 → Orthophosphate + L-Citrulline  (chloroplast)
   Genes: OTC

5. Carbamoyl-phosphate:L-ornithine carbamoyltransferase (reversible), EC 2.1.3.3
   Orthophosphate + L-Citrulline + 0.126549 prot_O50039 → L-Ornithine + Carbamoyl phosphate  (chloroplast)
   Genes: OTC

6. L-Citrulline:L-aspartate ligase (AMP-forming), EC 6.3.4.5
   Adenosine 5-triphosphate + Aspartate + L-Citrulline + 0.866985 prot_Q9SZX3 → Adenosine 5-monophosphate + Diphosphate, Pyrophosphate + N-(L-Arginino)succinate  (chloroplast)
   Genes: AT4G24830